Chlorocyclohexane and chlorobenzene degradation in Cyclobacterium marinum (strain ATCC 25205 / DSM 745)
Subsystem of Path2Models BMID000000140489, a genome-scale metabolic model of Cyclobacterium marinum (strain ATCC 25205 / DSM 745). It holds 7 reactions and 4 genes.
The model assigns no subsystems; reactions are grouped by the KEGG pathway of their KEGG reaction, so a group may be only a fragment of its pathway. Arrows are two-way because the pipeline did not curate directions.

reaction | equation | compartment | EC | gene rule | PMID
4-carboxymethylenebut-2-en-4-olide lactonohydrolase | H2O + trans-dienelactone <-> H(+) + maleylacetate | intracellular | 3.1.1.45 | Cycma_2676 or MetaCyc_GHDK_2707_MONOMER | -
4-Carboxymethylenebut-2-en-4-olide lactonohydrolase | H2O + 4-carboxylatomethylenebut-2-en-4-olide <-> H(+) + maleylacetate | intracellular | 3.1.1.45 | Cycma_2676 or MetaCyc_GHDK_2707_MONOMER | -
Chloroacetic acid halidohydrolase | H(+) + glycolate + Cl(-) <-> chloroacetate + H2O | intracellular | 3.8.1.10, 3.8.1.2, 3.8.1.3, 3.8.1.9 | Cycma_1653 or MetaCyc_GHDK_1663_MONOMER | -
4-carboxymethylenebut-2-en-4-olide lactonohydrolase | H2O + 2,5-dichloro-trans-dienelactone <-> H(+) + 2,5-dichloro-4-oxohex-2-enedioate(2-) | intracellular | 3.1.1.45 | Cycma_2676 | -
R05511 | H2O + cis-2-chloro-4-carboxylatomethylenebut-2-en-1,4-olide <-> H(+) + 2-chloromaleylacetate | intracellular | 3.1.1.45 | Cycma_2676 | -
Protoanemonin lactonohydrolase | H2O + protoanemonin <-> H(+) + cis-Acetylacrylate | intracellular | 3.1.1.45 | Cycma_2676 | -
2,3,5-trichlorodienelactone lactonohydrolase | H2O + 2,3,5-Trichlorodienelactone <-> H(+) + 2,3,5-trichloromaleylacetic acid | intracellular | 3.1.1.45 | Cycma_2676 | -